allOutput (diCenzo-GC/S_meliloti_pSymA_swapping): Citrate cycle (TCA cycle)
Organism: an organism or community that the file does not name
12 reactions and 10 genes.
The model file names no subsystems; reactions are grouped by the subsystem or pathway that their identifiers have in BiGG, VMH, KEGG or MetaCyc, so a group may be only a fragment of its pathway.

1. Pyruvate:carbon-dioxide ligase (ADP-forming), EC 6.4.1.1
   ATP + Pyruvate + H2CO3 <=> H+ + Phosphate + ADP + Oxaloacetate  (cytosol)
   Genes: Annotated_BL225C.CDS.10183

2. (S)-malate:NAD+ oxidoreductase, EC 1.1.1.299, 1.1.1.37
   NAD + L-Malate <=> NADH + H+ + Oxaloacetate  (cytosol)
   Genes: Annotated_BL225C.CDS.10017

3. Citrate oxaloacetate-lyase ((pro-3S)-CH2COO- -> acetyl-CoA), EC 2.3.3.1, 2.3.3.16, 2.3.3.3
   H2O + Acetyl-CoA + Oxaloacetate => CoA + H+ + Citrate  (cytosol)
   Genes: Annotated_BL225C.CDS.8281

4. citrate hydro-lyase, EC 4.2.1.3, 4.2.1.4
   Citrate <=> H2O + cis-Aconitate  (cytosol)
   Genes: Annotated_BL225C.CDS.10136

5. isocitrate hydro-lyase, EC 4.2.1.3
   Isocitrate <=> H2O + cis-Aconitate  (cytosol)
   Genes: Annotated_BL225C.CDS.10136

6. Succinate:CoA ligase (ADP-forming), EC 6.2.1.5
   CoA + ATP + Succinate <=> Phosphate + ADP + Succinyl-CoA  (cytosol)
   Genes: Annotated_BL225C.CDS.10016 and Annotated_BL225C.CDS.10015

7. succinyl-CoA:enzyme N6-(dihydrolipoyl)lysine S-succinyltransferase, EC 2.3.1.61
   Succinyl-CoA + Dihydrolipoamide <=> CoA + S-Succinyldihydrolipoamide  (cytosol)
   Genes: Annotated_BL225C.CDS.10013 and Annotated_BL225C.CDS.10014

8. (S)-Malate hydro-lyase, EC 4.2.1.2
   L-Malate <=> H2O + Fumarate  (cytosol)
   Genes: Annotated_BL225C.CDS.8744

9. Isocitrate:NADP+ oxidoreductase (decarboxylating), EC 1.1.1.42
   NADP + Isocitrate <=> NADPH + H+ + Oxalosuccinate  (cytosol)
   Genes: Annotated_BL225C.CDS.8678

10. Oxalosuccinate:NADP+ oxidoreductase (decarboxylating), EC 1.1.1.42, 4.1.1.-
   H+ + Oxalosuccinate => CO2 + 2-Oxoglutarate  (cytosol)
   Genes: Annotated_BL225C.CDS.8678

11. 2-Oxoglutarate:Thiamin diphosphate 2-oxidoreductase(decarboxylating, EC 1.2.4.2
   TPP + H+ + 2-Oxoglutarate => CO2 + 3-Carboxy-1-hydroxypropyl-ThPP  (cytosol)
   Genes: Annotated_BL225C.CDS.10014

12. 3-Carboxy-1-hydroxypropyl-ThPP:lipoamde, EC 1.2.4.2
   3-Carboxy-1-hydroxypropyl-ThPP + Lipoamide => TPP + S-Succinyldihydrolipoamide  (cytosol)
   Genes: Annotated_BL225C.CDS.10014